AGORA2 Blautia sp YL58: genome-scale metabolic model of Blautia sp YL58 (version 2.01)
AGORA2 reconstructs the metabolism of human-associated microbes: drafts from KBase/ModelSEED refined with the DEMETER pipeline (Heinken et al. 2023, PMID 36658342).

The model has 1121 reactions, 1019 metabolites and 908 genes. Metabolites by compartment: cytosol 902, extracellular space 117.

Subsystems (reactions, genes):
- Glycerophospholipid metabolism: 155, 24
- Exchange/demand reaction: 128, 113
- Transport, extracellular: 125, 144
- Fatty acid synthesis: 88, 13
- Cell wall biosynthesis: 49, 34
- Nucleotide interconversion: 48, 47
- Glycolysis/gluconeogenesis: 31, 39
- Starch and sucrose metabolism: 22, 22
- Pentose phosphate pathway: 22, 43
- Valine, leucine, and isoleucine metabolism: 21, 15
- Pyruvate metabolism: 20, 34
- Vitamin B12 metabolism: 20, 10
- Folate metabolism: 20, 18
- Peptide metabolism: 18, 5
- NAD metabolism: 16, 12
- Aminosugar metabolism: 15, 16
- Histidine metabolism: 14, 24
- Terpenoid backbone biosynthesis: 14, 9
- Arginine and proline metabolism: 13, 17
- Ubiquinone and other terpenoid-quinone biosynthesis: 13, 0
- Pyrimidine catabolism: 13, 8
- Purine catabolism: 12, 22
- Pentose and glucuronate interconversions: 12, 14
- Methionine and cysteine metabolism: 12, 20
- Glycine, serine, alanine, and threonine metabolism: 12, 20
- Pyrimidine synthesis: 12, 21
- Citric acid cycle: 12, 12
- Purine synthesis: 11, 10
- Fructose and mannose metabolism: 11, 21
- Inositol phosphate metabolism: 10, 16
- Reactions with no subsystem: 10, 11
- Phenylalanine metabolism: 10, 15
- Alanine and aspartate metabolism: 9, 15
- CoA synthesis: 8, 6
- Tryptophan metabolism: 8, 6
- Thiamine metabolism: 7, 10
- Lysine metabolism: 6, 8
- Urea cycle: 6, 6
- Plant polysaccharide degradation: 6, 16
- Wood-Ljungdahl Pathway: 6, 0
- Glutamate metabolism: 6, 15
- Glyoxylate and dicarboxylate metabolism: 6, 11
- Vitamin B6 metabolism: 4, 4
- Nucleotide salvage pathway: 4, 3
- Heme synthesis: 4, 5
- Cholesterol metabolism: 4, 3
- Vitamin B2 metabolism: 4, 7
- Galactose metabolism: 4, 20
- Unassigned: 4, 4
- Propanoate metabolism: 3, 6
- Beta-alanine metabolism: 3, 2
- Tyrosine metabolism: 3, 8
- Fatty acid oxidation: 2, 6
- Glutathione metabolism: 2, 5
- Biotin metabolism: 2, 5
- Nucleotide sugar metabolism: 2, 2
- Lipopolysaccharide biosynthesis: 2, 2
- tRNA Charging: 2, 2
- ROS detoxification: 2, 3
- Aminobenzoate degradation: 1, 1
- Phosphonate and phosphinate metabolism: 1, 1
- Butanoate metabolism: 1, 1
- Benzoate degradation: 1, 3
- Methane metabolism: 1, 3
- Tetrahydrobiopterin metabolism: 1, 1
- Squalene and cholesterol synthesis: 1, 1
- Naphthalene degradation: 1, 1
- Aminophosphonate metabolism: 1, 1
- Oxidative phosphorylation: 1, 1
- Biosynthesis of siderophore group nonribosomal peptides: 1, 1
- Selenoamino acid metabolism: 1, 1
- Sulfur metabolism: 1, 3